GCA_036503815.1 (dienerlab/2026_strain_course): citrate degradation
Organism: an organism or community that the file does not name
3 reactions and 4 genes.

1. 1-hydroxyphenazine synthase (rxn13787_c0), EC 4.1.3.34
   H+ + O2 + NADH + phenazine-1-carboxylic acid <=> H2O + CO2 + NAD + 1-hydroxyphenazine  (cytosol)
   Genes: (AP027764_1_3208 and AP027764_1_3209) or AP027764_1_2180 or AP027764_1_3779
   KEGG R11578; MetaNetX MNXR114870

2. (3S)-citryl-CoA oxaloacetate-lyase (acetyl-CoA-forming) (rxn00259_c0), EC 4.1.3.34
   (3S)-Citryl-CoA <=> H+ + Acetyl-CoA + Oxaloacetate  (cytosol)
   Genes: AP027764_1_3208 and AP027764_1_3209
   KEGG R00354; MetaNetX MNXR106488

3. Acetyl-CoA:citrate CoA-transferase (rxn00972_c0), EC 2.8.3.10
   H+ + Acetyl-CoA + Citrate => Acetate + (3S)-Citryl-CoA  (cytosol)
   Genes: AP027764_1_3208 and AP027764_1_3209
   KEGG R01323; MetaNetX MNXR106925